Pathway: Fatty acid degradation - Neisseria meningitidis M04-240196 (serogroup B)
KEGG pathway nmq00071
Organism: Neisseria meningitidis M04-240196 (serogroup B) (Prokaryotes > Bacteria > Betaproteobacteria > Neisseria)
The steps and any description are KEGG's general ones. This genome's genes are matched to them by orthology.
Class: Metabolism > Lipid metabolism

[Reactions]
  Hexadecanoic acid <=> Palmitoyl-CoA. ATP + Hexadecanoic acid + CoA <=> AMP + Palmitoyl-CoA + Diphosphate (R01280, EC 6.2.1.3). Catalysed by long-chain-fatty-acid---CoA ligase: NMBM04240196_0925, fadD (NMBM04240196_0674).
  Primary alcohol <=> Aldehyde. Primary alcohol + NAD+ <=> Aldehyde + NADH + H+ (R00623, EC 1.1.1.1). Catalysed by S-(hydroxymethyl)glutathione dehydrogenase / alcohol dehydrogenase: adhC (NMBM04240196_0898); alcohol dehydrogenase, propanol-preferring: NMBM04240196_1619.

[Modules complete in this genome]
  beta-Oxidation, acyl-CoA synthesis (M00086)
